One subsystem of SRR22360839_bin.5 (ParkinsonLab/Chicken_microbiome), a genome-scale metabolic model of an organism or community that the file does not name: 3 reactions and 1 gene.

- H+ + NADH + Maleylacetate → NAD + 3-Oxoadipate in the cytosol. 3-oxoadipate:NAD+ oxidoreductase (EC 1.3.1.32), encoded by k141_16491_4645_3191.
- H+ + NADPH + Maleylacetate → NADP + 3-Oxoadipate in the cytosol. 3-oxoadipate:NADP+ oxidoreductase (EC 1.3.1.32), encoded by k141_16491_4645_3191.
- H+ + NADH + 5-Methylmaleylacetate → NAD + 2-Methyl-3-oxoadipate in the cytosol. maleylacetate reductase (EC 1.3.1.32), encoded by k141_16491_4645_3191.

Subsystem: 4,5-dichlorocatechol degradation